AGORA2 Escherichia coli O157 str NCCP15738: Exchange/demand reaction
Organism: Escherichia coli O157 str NCCP15738
577 reactions and 104 genes.

reaction | equation | compartment | EC | gene rule | PMID
DM_atp_c_: Demand for ATP, Cytosolic | ATP + H2O -> ADP + H+ + phosphate | cytosol | - | - | -
dreplication: DNA replication | -> DNA replication | cytosol | - | D834_RS0105570 and D834_RS0113900 and unknown genes and D834_RS0101120 and D834_RS0114570 and D834_RS0112310 and D834_RS0114345 and D834_RS0116515 and D834_RS0113890 and D834_RS0117840 and D834_RS01000000125465 and D834_RS0114515 and D834_RS0103530 and D834_RS0113905 and D834_RS0102535 and unknown genes and (D834_RS0115545 or D834_RS0123865 or D834_RS0123955) and unknown gene and D834_RS0112740 | -
pbiosynthesis: Protein biosynthesis | -> Protein biosynthesis | cytosol | - | (D834_RS0105090 or D834_RS0118415) and (D834_RS0112315 or D834_RS0119815) and D834_RS0120040 and D834_RS0116465 and D834_RS0113510 and D834_RS0110680 and D834_RS0109825 and D834_RS0113560 and D834_RS0120055 and D834_RS0108725 and D834_RS0120130 and D834_RS0117005 and D834_RS0108735 and D834_RS0122555 and unknown gene and D834_RS0119165 and D834_RS0120090 and D834_RS0115145 and D834_RS0120175 and D834_RS0120045 and D834_RS0120060 and unknown gene and D834_RS0118140 and D834_RS0120065 and D834_RS0121800 and unknown gene and D834_RS0100530 and D834_RS0108750 and D834_RS0106855 and D834_RS0105550 and D834_RS0110470 and D834_RS0115155 and D834_RS0120080 and D834_RS0120120 and D834_RS0108745 and D834_RS0114860 and D834_RS0120030 and D834_RS0115140 and D834_RS0119440 and D834_RS0120035 and D834_RS0120005 and D834_RS0105645 and D834_RS0104015 and D834_RS0109820 and D834_RS0120070 and D834_RS0106350 and D834_RS0112730 and unknown gene and D834_RS0121805 and D834_RS0106340 and D834_RS0120010 and D834_RS0119435 and D834_RS0120100 and D834_RS0110465 and D834_RS0120095 and D834_RS0109930 and D834_RS0121590 and D834_RS0114350 and D834_RS0120075 and D834_RS0120085 and D834_RS0106665 and D834_RS0121575 and D834_RS0120020 and (D834_RS0119820 or D834_RS0120115) and D834_RS0120105 and D834_RS0120125 and D834_RS0121810 and D834_RS0119170 and D834_RS0108740 and D834_RS0103480 and D834_RS0111445 and D834_RS0120015 and D834_RS0120025 and D834_RS0120140 and D834_RS0118135 and D834_RS0113910 and D834_RS0120050 | -
rtranscription: RNA transcription | -> RNA transcription | cytosol | - | D834_RS0103195 and D834_RS0113915 and D834_RS0121580 and unknown gene and D834_RS0109910 and unknown gene and D834_RS0104285 and D834_RS0120135 and D834_RS0114395 and D834_RS0121790 and D834_RS0114340 and unknown gene and D834_RS0121795 | -
Boundary reactions, cytosol, leaves the system: 4-Hydroxy-benzyl alcohol; 5-deoxyribose; 5-Methylthio-D-ribose; S-Adenosyl-4-methylthio-2-oxobutanoate; glycolaldehyde; Hydroquinone; Sodium; Biotin; 5-Deoxyadenosine; glycine betaine; KDO(2)-lipid IV(A) with laurate; [ThiS protein].
Boundary reactions, cytosol, both ways: 4,5-dihydroxy-2,3-pentanedione; Produced biomass; Peptidoglycan polymer (n-1 subunits); 5,6-Dimethylbenzimidazole; Sulfur; Thiocarboxy-[ThiS protein].
Boundary reactions, extracellular space, both ways: 1,5-Diaminopentane; 1-hydroxy S-ibuprofen; 1-hydroxy S-ibuprofen-glucuronide; 1-OH-midazolam-glucuronide; 1-OH-midazolam; 2-Dehydro-3-deoxy-D-gluconate; 2-Demethylmenaquinone 8; 2-hydroxy-atorvastatin-acid / ortho-hydroxy-atorvastatin acid; 2-hydroxy-atorvastatin-acyl-glucuronide; 2-hydroxy-atorvastatin-lactone / ortho-hydroxy-atorvastatin lactone; 2-hydroxy-atorvastatin-lactone-glucuronide; 2-hydroxy-S-ibuprofen; 2-hydroxy S-ibuprofen-glucuronide; 2-Hydroxyphenylacetate; 2-Oxobutanoate; 2-Hydroxycarbamazepine; 2-Hydroxy Carbamazepine Glucuronide; 2-Hydroxymetronidazole; 2-Hydroxymetronidazole Glucuronide; (3,4-dihydroxyphenyl)acetate; 3-hydroxy S-ibuprofen; 3-hydroxy S-ibuprofen-glucuronide; 3-Hydroxyphenylacetate; 3-methoxy-acetaminophen; 3-Hydroxycarbamazepine; 3-Hydroxy Carbamazepine Glucuronide; 3-Hydroxydesloratadine; 3-Hydroxydesloratadine Glucuronide; 3-Hydroxy N-Desethylamiodarone (3-Hydroxy_MDEA) (M8); 3-Hydroxy N-Desethylamiodarone Glucuronide (3-Hydroxy_MDEA_Glc) (M15); 3-Hydroxymorphinan; 3-Hydroxymorphinan O-Glucuronide; 4-Aminobutanoate; 4-Aminobenzoate; 4-Dehydroxytempol; 4-Dehydroxytempol 1-O-Glucuronide; 4-OH-midazolam-glucuronide; 4-Hydroxydiclofenac; 4-Hydroxydiclofenac Glucuronide; 4-Hydroxybenzyl Ketoprofen; 4-Hydroxybenzyl Ketoprofen Glucuronide; 4-Hydroxy Levamisole (M1); 4-Hydroxy Levamisole Glucuronide; 4-Hydroxymethamphetamine; 4-Hydroxymethamphetamine Glucuronide; 4-Hydroxypropanolol; 4-Hydroxypropranolol Glucuronide; 4-Hydroxytriazolam; 4-Hydroxy Triazolam Glucuronide; 4-Hydroxyvoriconazole; 4-Hydroxyvoriconazole Glucuronide; 4-OH-midazolam; 5-Aminosalicylic Acid (Mesalamine); 5-Fluorouracil; 5-Methyltetrahydrofolate; 5-Hydroxy-Sulfapyridine; 5-Hydroxy-Sulfapyridine-O-Glucuronide; 5-hydroxy-fluvastatin; 5-hydroxy-fluvastatin-glucuronide; 6-beta-OH-gliclazide; 6-beta-OH-gliclazide-glucuronide; 6-hydroxy-fluvastatin; 6-hydroxy-fluvastatin-glucuronide; 7-Aminoclonazepam; 7-beta-OH-gliclazide; 7-beta-OH-gliclazide-glucuronide; 7-Dehydrochenodeoxycholate; 3alpha,12alpha-Dihydroxy-7-oxo-5beta-cholanate; 7-hydroxy-Efavirenz; 7-hydroxy-Efavirenz Glucuronide; 8,14-Dihydroxyefavirenz; 8,14-Dihydroxyefavirenz Glucuronide; 8-hydroxy-Efavirenz; 8-hydroxy-Efavirenz Glucuronide; chenodeoxycholate; L-cysteate(1-); N-Hydroxylated Phenacetin; N-Hydroxylated Phenacetin Glucuronide; R-6-Hydroxywarfarin; R-6-Hydroxywarfarin Glucuronate; R-7-Hydroxywarfarin; R-7-Hydroxy Warfarin Glucuronate; R-8-Hydroxywarfarin; R-8-Hydroxywarfarin Glucuronate; S-4-Hydroxywarfarin; S-4-Hydroxywarfarin Glucuronate; S-6-Hydroxywarfarin; S-6-Hydroxywarfarin Glucuronate; Acetate; N-Acetyl-5-Aminosalicylic Acid; Acetyl 4-Aminobenzoylglycine; Acetyl 4-Aminobenzoylglycine Glucuronide; Acetoacetate; Acetaldehyde; N-acetyl-D-glucosamine; N-Acetylisoniazid; acetaminophen/ paracetamol; Acetaminophen Glucuronide; Acetaminophen glucuronide; N-acetylneuraminate; Adenosine; Adenosylcobalamin; 2-Oxoglutarate; D-alanine; L-alanine; L-alanyl-L-aspartate; L-alanyl-L-glutamine; L-alanyl-L-glutamate; L-alanylglycine; L-alanyl-L-histidine; L-alanyl-L-leucine; L-alanyl-L-threonine; Allantoin; 4-Hydroxyalprazolam; 4-Hydroxyalprazolam Glucuronide; Alpha-Hydroxyalprazolam; Alpha-Hydroxyalprazolam Glucuronide; Desmethylalfentanil (AM14); Desmethylalfentanil Glucuronide (AM14 Glucuronide); AM1c (cyclosporine); AM1c-glucuronide (cyclosporine); N-(4-Hydroxyphenyl)Propanamide (AM5); N-(4-Hydroxyphenyl)Propanamide Glucuronide (AM5 Glucuronide); Desmethylnoralfentanil (AM6); Desmethylnoralfentanil Glucuronide (AM6 Glucuronide); Amiodarone; Carboxylamiodarone (M12); Carboxylamiodarone Glucuronide (M19); Amiodarone Glucuronide (M16); 4-Aminobenzoylglycine; 4-Aminobenzoylglycine Glucuronide; Oxidation Product Of M3 M6; Amantadine M6 Glucuronide; 7-Amino Nitrozepam; L-arabinose; Arbutin; L-arginine; L-asparagine; arsenite; arsenate; L-aspartate; atorvastatin-acid; atorvastatin-acyl-glucuronide / G2; atorvastatin-ether-glucuronide -G1; atorvastatin-lactone; atorvastatin-lactone-ether-glucuronide / G3; (Bis-(P-Hydroxyphenyl)-Pyridyl-2-Methane; Bis-(P-Hydroxy-Phenyl)-Pyridyl-2-Methane Glucuronide; BILR 355; BILR M10.
Boundary reactions, extracellular space, both ways: BILR M12; BILR M14; BILR M15; BILR M16; BILR M7; Bosentan; Bosentan Glucuronide; Biotin; Butyrate; butanesulfonate; benzoate; Benzoic Acid Glucuronide; Benzamide; calcium(2+); S-carboxy ibuprofen; S-carboxy ibuprofen glucuronide; Cob(I)alamin; Cob(II)alamin; Carbamazepine; Carbamazepine Glucuronide; Cadmium; CD6168; CD6168 Glucuronide; L-cysteinylglycine; Chloramphenicol; Chloramphenicol 3-Glucuronide; Choline; Cholate; Citrate; Chloride; Celecoxib; Carboxycelecoxib; Carboxycelecoxib Glucuronide; Celecoxib Glucuronide; Clopidogrel Carboxylic Acid; Clopidogrel Acyl-Beta-D-Glucuronide; Carbon dioxide; Co2+; L-Carnitine; cerivastatin-M1; cerivastatin-M23; cytosine; crotonobetaine; Cu2+; cerivastatin-M1-glucuronide; cerivastatin-M23-glucuronide; Cyanate; Cytidine; Clonazepam; Deaminated Amiodarone (M5); Deaminated Amiodarone Glucuronide (M14); 2-deoxyadenosine; Diclofenac; Diclofenac Acyl Glucuronide; Deoxycytidine; Di-N-Desethylamiodarone (DDEA); Di-N-Desethylamiodarone Glucuronide Conjugate (DDEA_Glc); Desmethylastemizole; Desmethylastemozole Glucuronide; Gemcitabine; 2,2-Difluorodeoxyuridine; Deoxyguanosine; 2,3-dihydroxicinnamic acid; 3-(2,3-Dihydroxyphenyl)propanoate; Digoxin; Digoxin 16-Glucuronide; Deoxyinosine; Deleobuvir; Deleobuvir Glucuronide; Dimethylamine; Dimethyl sulfide; Dimethyl sulfoxide; 5-O-Desmethyl Donepezil; 6-O-Desmethyldonepezil; Donepezil Metabolite M11; Donepezil Metabolite M12; Donepezil Metabolite M13; Donepezil Metabolite M14; Donepezil Metabolite M9; Etravarine Dihydroxylated (M4, M5, M6); Etravarine Dihydroxylated Glucuronide; Dihydroxyvoriconazole; Dihydroxyvoriconazole Glucuronide; 2-deoxy-D-ribose; Deoxyuridine; Dextrorphan; Dextrorphan O-Glucuronide; Efavirenz; Efavirenz Glucuronide; Eltrombopag; Eltrombopag Glucuronide (M2); Eltrombopag M3 (Glucuronide Conjugate); Eltrombopag M4 (Glucuronide Conjugate); Estradiol c; 17beta-estradiol 3-glucosiduronic acid; Estriol c; 16-Glucuronide-estriol; Estrone cytosol; estrone 3-glucosiduronic acid; Ethanolamine; ethanesulfonate; Ethanol; Ezetimibe; Ezetimibe Glucuronide; formaldehyde; 5-Fluorocytosine; Fe2+; Fe3+; Ferrichrome; Folate; Formate; D-Fructose; D-Fructuronate; L-Fucose 1-phosphate; Fumarate; fluvastatin; fluvstatin-glucuronide; des-isopropyl-dihydro-fluvastatin-tetranor; des-isopropyl-dihydro-fluvastatin-tetranor-glucuronide; D-Glucose 6-phosphate; D-Galactose; D-Galactarate; D-Galactonate; galactitol; D-Galacturonate; D-Glucosamine; gamma-butyrobetaine; glucuronide-conjugate of 3-methoxy-acetaminophen; D-glucose; D-gluconate; D-glucarate(2-); D-glucuronate; L-glutamine; Galantamine; Galantamine Glucuronide; L-glutamate; Glycine; Glycyl-L-asparagine; Glycyl-L-aspartate; glycine betaine; Glycerol; Glycerol 3-phosphate; Gly-Cys; Glycyl-L-glutamine; Glycyl-L-glutamate; Glycylleucine; Glycyl-L-methionine; Glycylphenylalanine; Glycylproline; Glycyl-L-tyrosine.
Boundary reactions, extracellular space, both ways: Gemfibrozil; Gemfibrozil 1-O-Beta-Glucuronide; Gemfibrozil M1 (4-Ring Hydroxylated Metabolite); Gemfibrozil M2 (Benzyl Alcohol Metabolite); Gemfibrozil M3 (Benzoic Acid Metabolite); M3 Glucuronide; M2 Glucuronide; M1 Glucuronide; Guanosine; glucuronide-thiomethyl-acetaminophen conjugate; proton; Hydrogen; Water; Hexadecanoate (n-C16:0); hexanesulfonate; Hg2+; L-histidine; Hesperetin; Hesperetin 3,7-Diglucuronide; Hesperetin 3-O-Glucuronide (Aglycone Of Hesperidin); Hesperetin 3-O-Sulfate; Hesperetin 3-O-Glucuronide 7-Sulfate; Hesperetin 7-O-Glucuronide (Aglycone Of Hesperidin); Hesperetin 7-O-Sulfate; Hesperetin 7-O-Glucuronide 3-Sulfate; Hypoxanthine; ibuprofen-S; ibuprofen acyl glucuronide; L-Idonate; L-isoleucine; Indomethacin; Indomethacin Glucuronide; indole-3-acetate; Indole; Inosine; Indinavir; Indanyl Glucuronide M1; Isethionic acid; Isoniazid; Isosorbide 5-Mononitrate; Isosorbide 5-Mononitrate 2-Beta-D-Glucuronide; potassium; Ketoprofen (2-(3-Benzoylphenyl)Propionic Acid); Ketoprofen Glucuronide; D-lactate; L-lactate; Lactulose; Lactose; L-leucine; Losartan-E3174/ losartan-M6; Losartan; Losartan-N1-glucuronide; Losartan-M4 (glucuronide derivative); Losartan-N2-glucuronide / Losartan-M7; L-lysine; L-malate; Maltose; Maltohexaose; maltotriose; D-Mannose; D-Mannose 6-phosphate; mannotriose (beta-1,4); Midazolam; Midazolam Glucuronide; Midazolam-Glucuronide; Melibiose; methanol; D-Methionine; L-methionine; L-methionyl-L-alanine; L-methionine-R-sulfoxide; L-Methionine Sulfoxide; magnesium; Misonidazole; Misonidazole Glucuronide; Mn2+; D-Mannitol; 3-(n-Morpholino)Propanesulfonic Acid; Menaquinone 7; Menaquinone 8; Morphine; Morphine 3-Glucuronide; Morphine 6-Glucuronide; methanesulfonate; Metronidazole; Metronidazole Beta-D-Glucuronide; Sodium; Nicotinate; Nicotinamide; Nitrosochloramphenicol; Ammonium; NMN; Nitrite; Nitrate; Nisoldipine (M5); Nisoldipine (M5) Glucuronide; Norverapamil; Norverapamil Glucuronide; Nitrazepam, Benzalin, Neozepam; O2; octadecanoate (n-C18:0); O-Desmethylepigalantamine; O-Desmethylepigalantamine Glucuronide; O-Desmethylgalantamine; O-Desmethylgalantamine Glucuronide; Etravarine Monohydroxylated (M1, M2, M3); Etravarine Monohydroxylated Glucuronide (M7); P-Hydroxyphenobarbital; Phenobarbital O-Glucuronide; Ornithine; phenylacetate; Lead; p-Cresol; L-phenylalanine; Protoheme; p-hydroxyphenylpropionic acid; 3-(3-Hydroxyphenyl)Propionate Glucuronide; Phenacetin Glucuronide; hydrogenphosphate; Pimelate; (R)-Pantothenate; Propionate; Diphosphate; Phenylpropanoate; L-proline; Probenecid; Probenecid Acyl Beta-D-Glucuronide; Prontosil; Prontosil Glucuronide; Propranolol; Propranolol Glucuronide; Paroxetine Mi; Paroxetine Mii; Paroxetine Mii Glucuronide; Paroxetine Mi Glucuronide; Putrescine; pitavastatin; pitavastatin-glucuronide; pravastatin; pravastatin glucuronide; Pyridoxamine; Pyridoxal; Pyridoxine; Ubiquinone-8; R406; Lactam N-Glucuronide Of R406; R529; Glucuronide R529; R788 (Fostamatinib); Regorafenib.
Boundary reactions, extracellular space, both ways: regorafenib-N-ß-glucuronide; Repaglinide; Repaglinide Acyl-Beta-D-Glucuronide; D-ribose; Riboflavin; L-Rhamnose; SKF 104557 (N-Despropyl Ropinirole); SKF 104557 Carbamyl Glucuronide; SKF 96990; SKF 96990 Glucuronide; Hydroxy Ropinirole; SKF 89124 Glucuronide; rosuvastatin; rosuvastatin-glucuronide; Salicin; Sb-611855 (Intermediate Of M3); Sb_Y (Intermediate Of M4); D-glucitol; SCH 488128; SCH 57871; SCH 57871 Glucuronide; selenate; selenite; D-serine; L-serine; Nw 1689 (N-Dealkylated Safinamide); Nw 1689 Acyl Glucuronide; Sulfathiazole; Sulfathiazole Glucuronide; Siroheme; simvastatin-acyl-glucuronide; 2-Sulfamoylacetylphenol; 2-Sulfamoylacetylphenol Glucuronide; simvastatin dihydroxy acid form; SN-38; SN38 glucuronide; sulfate; Spermidine; Sulfinpyrazone; Sulfinpyrazone Glucuronide; Sulfinpyrazone Sulfone; Sulfinpyrazone Sulfone Glucuronide; Sitagliptin; Sitagliptin M3 (Ether Glucuronide Conjugate Of A Hydroxylated Derivative); Sitagliptin M4 (N-Carbomyl Glucuronide Conjugate); Stachyose; Succinate; Sucrose; sulfoacetate; D-Tagaturonate; N-(2-Methyl-3-Chlorophenyl)-Anthranilic Acid; Taurine; Troglitazone; Troglitazone Glucuronide; 5,6,7,8-Tetrahydrofolate; Thiamin; L-threonine; thiomethyl-sulphoxide-conjugate-acetaminophen; Thymidine; Tolfenamic Acid; Tolfenamic Acid 1A; Tolfenamic Acid 1B; Tolfenamic Acid 1X; Tolfenamic Acid 2; Tolfenamic Acid 2A; Tolfenamic Acid 3; Tolfenamic Acid 4; N-(2-Hydroxymethyl-3-Chlorophenyl)-Anthranilic Acid; N-(2-Hydroxymethyl-3-Chloro-4-Hydroxyphenyl)-Anthranilic Acid; N-(2-Formyl-3-Chlorophenyl) Anthranilic Acid; N-(2-Methyl-3- Chloro-4-Hydroxyphenyl)-Anthranilic Acid; Tolfenamic Acid M4A; N-(2-Methyl-3-Chloro-5-Hydroxyphenyl)-Anthranilic Acid; Tolfenamic Acid M5A; Tolfenamic Acid M5B; N-(2-Carboxy-3-Chlorophenyl)-Anthranilic Acid; N-(2-Methyl-3-Chloro-4-Metoxyphenyl)-Anthranilic Acid; Telmisartan; Telmisartan Glucuronide; trimethylamine; thiomethyl-conjugate-acetaminophen; Trimethylamine N-oxide; Tolcapone; Tolcapone N-Acetyl Amino Metabolite; Tolcapone N-Acetyl Amino Glucuronide; Tolcapone Amine Derivative; Tolcapone Amine Glucuronide; Tolcapone 3-Beta-D-Glucuronide; Tempol 1-O-Glucuronide And 4-O-Glucoside; Tempol 4-O-Glucoside; Tempol 4-O-Glucuronide; Tempol Hydroxylamine; Trehalose; L-tryptophan; thiomethyl-sulphoxide-acetaminophen-glucuronide; thiosulfate(2-); tetradecanoate (n-C14:0); L-tyrosine; uracil; Uridine; L-valine; Xanthine; xanthosine; aldehydo-D-xylose; Zinc.

Genes: D834_RS0105570, D834_RS0113900, D834_RS0101120, D834_RS0114570, D834_RS0112310, D834_RS0114345, D834_RS0116515, D834_RS0113890, D834_RS0117840, D834_RS01000000125465, D834_RS0114515, D834_RS0103530, D834_RS0113905, D834_RS0102535, D834_RS0115545, D834_RS0123865, D834_RS0123955, D834_RS0112740, D834_RS0105090, D834_RS0118415, D834_RS0112315, D834_RS0119815, D834_RS0120040, D834_RS0116465, D834_RS0113510, D834_RS0110680, D834_RS0109825, D834_RS0113560, D834_RS0120055, D834_RS0108725, D834_RS0120130, D834_RS0117005, D834_RS0108735, D834_RS0122555, D834_RS0119165, D834_RS0120090, D834_RS0115145, D834_RS0120175, D834_RS0120045, D834_RS0120060, D834_RS0118140, D834_RS0120065, D834_RS0121800, D834_RS0100530, D834_RS0108750, D834_RS0106855, D834_RS0105550, D834_RS0110470, D834_RS0115155, D834_RS0120080, D834_RS0120120, D834_RS0108745, D834_RS0114860, D834_RS0120030, D834_RS0115140, D834_RS0119440, D834_RS0120035, D834_RS0120005, D834_RS0105645, D834_RS0104015, D834_RS0109820, D834_RS0120070, D834_RS0106350, D834_RS0112730, D834_RS0121805, D834_RS0106340, D834_RS0120010, D834_RS0119435, D834_RS0120100, D834_RS0110465, D834_RS0120095, D834_RS0109930, D834_RS0121590, D834_RS0114350, D834_RS0120075, D834_RS0120085, D834_RS0106665, D834_RS0121575, D834_RS0120020, D834_RS0119820, D834_RS0120115, D834_RS0120105, D834_RS0120125, D834_RS0121810, D834_RS0119170, D834_RS0108740, D834_RS0103480, D834_RS0111445, D834_RS0120015, D834_RS0120025, D834_RS0120140, D834_RS0118135, D834_RS0113910, D834_RS0120050, D834_RS0103195, D834_RS0113915, D834_RS0121580, D834_RS0109910, D834_RS0104285, D834_RS0120135, D834_RS0114395, D834_RS0121790, D834_RS0114340, D834_RS0121795